One subsystem of 1241616.6 (emmamglass/PATHGENN), a genome-scale metabolic model of Staphylococcus aureus subsp. aureus DSM 20231: 19 reactions and 5 genes.
The model file names no subsystems; reactions are grouped by the subsystem or pathway that their identifiers have in BiGG, VMH, KEGG or MetaCyc, so a group may be only a fragment of its pathway.
The model names genes by KEGG entries, such as sac:SACOL0212. These are probably homologs, not this organism's own genes.

reaction | equation | compartment | EC | gene rule | PMID
3-Hydroxyacyl-Coa Dehydrogenase (C16:0) | 3-Oxopalmitoyl-CoA + NADH + H+ <=> (S)-3-Hydroxyhexadecanoyl-CoA + NAD | cytosol | 1.1.1.211, 1.1.1.35 | sac:SACOL0212 | -
Enoyl-Coa Hydratase (C16:0) | (S)-3-Hydroxyhexadecanoyl-CoA <=> (2E)-Hexadecenoyl-CoA + H2O | cytosol | 4.2.1.17, 4.2.1.74 | dex:HWD60_13890 | -
3-Hydroxyacyl-Coa Dehydrogenase (C10:0) | 3-Oxodecanoyl-CoA + NADH + H+ <=> (S)-Hydroxydecanoyl-CoA + NAD | cytosol | 1.1.1.211, 1.1.1.35 | sac:SACOL0212 | -
Enoyl-Coa Hydratase (C10:0) | (S)-Hydroxydecanoyl-CoA <=> (2E)-Decenoyl-CoA + H2O | cytosol | 4.2.1.17, 4.2.1.74 | dex:HWD60_13890 | -
3-Hydroxyacyl-Coa Dehydrogenase (C12:0) | 3-Oxododecanoyl-CoA + NADH + H+ <=> (S)-3-Hydroxydodecanoyl-CoA + NAD | cytosol | 1.1.1.211, 1.1.1.35 | sac:SACOL0212 | -
Enoyl-Coa Hydratase (C12:0) | (S)-3-Hydroxydodecanoyl-CoA <=> (2E)-Dodecenoyl-CoA + H2O | cytosol | 4.2.1.17, 4.2.1.74 | dex:HWD60_13890 | -
3-Hydroxyacyl-Coa Dehydrogenase (C14:0) | 3-Oxotetradecanoyl-CoA + NADH + H+ <=> (S)-3-Hydroxytetradecanoyl-CoA + NAD | cytosol | 1.1.1.211, 1.1.1.35 | sac:SACOL0212 | -
Enoyl-Coa Hydratase (C14:0) | (S)-3-Hydroxytetradecanoyl-CoA <=> (2E)-Tetradecenoyl-CoA + H2O | cytosol | 4.2.1.17, 4.2.1.74 | dex:HWD60_13890 | -
(3S)-3-Hydroxyacyl-CoA hydro-lyase | (S)-3-Hydroxyacyl-CoA <=> trans-2-Enoyl-CoA + H2O | cytosol | 4.2.1.-, 4.2.1.134, 4.2.1.17 | dex:HWD60_13890 | -
3-ketoacyl-CoA thiolase | CoA + 3-Oxododecanoyl-CoA <=> Decanoyl-CoA + Acetyl-CoA | cytosol | 2.3.1.16 | sao:SAOUHSC_00195 | -
Acetyl-Coa C-Acyltransferase, Putative / 3-Ketoacyl-Coa Thiolase, Putative | Acetyl-CoA + Butyryl-CoA <=> CoA + 3-Oxohexanoyl-CoA | cytosol | 2.3.1.16, 2.3.1.9 | sau:SA0534 or sao:SAOUHSC_00195 or sax:USA300HOU_0375 | -
3-Hydroxyacyl-Coa Dehydrogenase (C6:0) | 3-Oxohexanoyl-CoA + NADH + H+ <=> (S)-Hydroxyhexanoyl-CoA + NAD | cytosol | 1.1.1.211, 1.1.1.35 | sac:SACOL0212 | -
Enoyl-Coa Hydratase (C6:0) | (S)-Hydroxyhexanoyl-CoA <=> H2O + (2E)-Hexenoyl-CoA | cytosol | 4.2.1.-, 4.2.1.17, 4.2.1.74 | dex:HWD60_13890 | -
3-ketoacyl-CoA thiolase | CoA + 3-Oxopalmitoyl-CoA <=> Myristoyl-CoA + Acetyl-CoA | cytosol | 2.3.1.155, 2.3.1.16 | sao:SAOUHSC_00195 | -
Acetyl-Coa C-Acyltransferase, Putative / 3-Ketoacyl-Coa Thiolase, Putative | Acetyl-CoA + Hexanoyl-CoA <=> CoA + 3-Oxooctanoyl-CoA | cytosol | 2.3.1.16 | sao:SAOUHSC_00195 | -
3-Hydroxyacyl-Coa Dehydrogenase (C8:0) | 3-Oxooctanoyl-CoA + NADH + H+ <=> (S)-Hydroxyoctanoyl-CoA + NAD | cytosol | 1.1.1.211, 1.1.1.35 | sac:SACOL0212 | -
Enoyl-Coa Hydratase (C8:0) | (S)-Hydroxyoctanoyl-CoA <=> (2E)-Octenoyl-CoA + H2O | cytosol | 4.2.1.17, 4.2.1.74 | dex:HWD60_13890 | -
3-ketoacyl-CoA thiolase | CoA + 3-Oxotetradecanoyl-CoA <=> Lauroyl-CoA + Acetyl-CoA | cytosol | 2.3.1.16 | sao:SAOUHSC_00195 | -
3-ketoacyl-CoA thiolase | CoA + 3-Oxodecanoyl-CoA <=> Octanoyl-CoA + Acetyl-CoA | cytosol | 2.3.1.16 | sao:SAOUHSC_00195 | -

Genes: sac:SACOL0212, dex:HWD60_13890, sau:SA0534, sao:SAOUHSC_00195, sax:USA300HOU_0375

Subsystem: Fatty acid elongation